Biotin metabolism in Salmonella enterica subsp enterica serovar Agona str 46 E 09
Subsystem of AGORA2 Salmonella enterica subsp enterica serovar Agona str 46 E 09, a genome-scale metabolic model of Salmonella enterica subsp enterica serovar Agona str 46 E 09, version 2.01. It holds 19 reactions and 13 genes.

1. 8-amino-7-oxononanoate synthase, EC 2.3.1.47
   L-alanine + H+ + Pimeloyl-CoA <-> 8-Amino-7-oxononanoate + CO2 + CoA  (cytosol)

2. adenosylmethionine-8-amino-7-oxononanoate transaminase, EC 2.6.1.62
   8-Amino-7-oxononanoate + S-Adenosyl-L-methionine <-> S-Adenosyl-4-methylthio-2-oxobutanoate + 7,8-Diaminononanoate  (cytosol)
   Genes: 1265623.3.4079.peg

3. dethiobiotin synthase, EC 6.3.3.3
   ATP + CO2 + 7,8-Diaminononanoate -> ADP + Dethiobiotin + 3 H+ + phosphate  (cytosol)
   Genes: 1265623.3.2708.peg or 1265623.3.4075.peg

4. Biotin synthase, EC 2.8.1.6
   S-Adenosyl-L-methionine + Dethiobiotin + Sulfur -> Biotin + 5-Deoxyadenosine + H+ + L-methionine  (cytosol)
   Genes: 1265623.3.4078.peg

5. Biotin-amide amidohydrolase
   Biotin amide + H2O <-> Biotin + Ammonium  (cytosol)
   Genes: SA46_RS19840 or WP_000789870.1

6. Biotin sulfoxide reductase, EC 1.-.-.-
   d-biotin d-sulfoxide + H+ + NADH -> Biotin + H2O + NAD+  (cytosol)
   Genes: SA46_RS22415 or WP_000148467.1

7. Biotin sulfoxide reductase, EC 1.-.-.-
   d-biotin d-sulfoxide + H+ + NADPH -> Biotin + H2O + NADP+  (cytosol)
   Genes: WP_000148467.1 or SA46_RS22415

8. biotin-carboxyl-carrier-protein:carbon-dioxide ligase (ADP-forming)
   Holocarboxylase (biotin covalent bound to Lys residue of apoC) + ATP + Bicarbonate -> ADP + Carboxybiotin-carboxyl-carrier protein + H+ + phosphate  (cytosol)
   Genes: (SA46_RS11810 and SA46_RS09670 and SA46_RS11805 and unknown gene) or WP_000815602.1

9. Biotinidase (Biotin), EC 3.5.1.12
   Biocytin + H2O -> Biotin + L-lysine  (cytosol)
   Genes: WP_000789870.1 or SA46_RS19840

10. Malonyl-CoA methyltransferase BioC, EC 2.1.1.197
   S-Adenosyl-L-methionine + Malonyl-CoA -> S-Adenosyl-L-homocysteine + Malonyl-CoA methyl ester  (cytosol)

11. Malonyl-CoA condensation catalyzed by FabH
   H+ + Malonyl-[acyl-carrier protein] + Malonyl-CoA methyl ester -> 3-ketoglutaryl-ACP methyl ester + CO2 + CoA  (cytosol)

12. 3-ketoacyl-ACP-reductase (FabG)
   3-ketoglutaryl-ACP methyl ester + H+ + NADPH -> 3-hydroxyglutaryl-ACP methyl ester + NADP+  (cytosol)

13. 3-hydroxyacyl-ACP-dehydratase (FabZ)
   3-hydroxyglutaryl-ACP methyl ester -> Enoylglutaryl-ACP methyl ester + H2O  (cytosol)

14. Enoyl-ACP-reductase (FabI)
   Enoylglutaryl-ACP methyl ester + H+ + NADPH -> Glutaryl-ACP methyl ester + NADP+  (cytosol)

15. Glutaryl-ACP condensation catalyzed by FabB or FabF
   Glutaryl-ACP methyl ester + H+ + Malonyl-[acyl-carrier protein] -> 3-ketopimeloyl-ACP methyl ester + acyl carrier protein + CO2  (cytosol)

16. 3-ketoacyl-ACP-reductase (FabG)
   3-ketopimeloyl-ACP methyl ester + H+ + NADPH -> 3-hydroxypimeloyl-ACP methyl ester + NADP+  (cytosol)

17. 3-hydroxyacyl-ACP-dehydratase (FabZ)
   3-hydroxypimeloyl-ACP methyl ester -> Enoylpimeloyl-ACP methyl ester + H2O  (cytosol)

18. Enoyl-ACP-reductase (FabI)
   Enoylpimeloyl-ACP methyl ester + H+ + NADPH -> NADP+ + Pimeloyl-ACP methyl ester  (cytosol)

19. Cleavage of ester from pimeloyl-ACP methyl ester (BioH), EC 3.1.1.85
   H2O + Pimeloyl-ACP methyl ester -> H+ + methanol + Pimeloyl-ACP  (cytosol)
   Genes: 1265623.3.3828_4.peg